Transport, Outer Membrane in Escherichia coli (genome 562.52661)
Subsystem of BiGGr 562_52661, a genome-scale metabolic model of Escherichia coli (genome 562.52661). It holds 58 reactions and 26 genes.
The model file names no subsystems; reactions are grouped by the subsystem or pathway that their identifiers have in BiGG, VMH, KEGG or MetaCyc, so a group may be only a fragment of its pathway.

reaction | equation | compartment | EC | gene rule | PMID
GUAtex: Guanine transport via diffusion (extracellular to periplasm) | guanine [extracellular space] <-> guanine [periplasm] | several | - | MCKCALFO_02423 | -
INStex: inosine transport via diffusion (extracellular to periplasm) | inosine [extracellular space] <-> inosine [periplasm] | several | - | MCKCALFO_02423 | -
__Ecoli_panGEMs__CPGNtonex: Coprogen transport via ton system (extracellular) | Coprogen [extracellular space] + hydron [periplasm] -> Coprogen [periplasm] + hydron [cytosol] | several | - | MCKCALFO_01629 and (MCKCALFO_01402 and MCKCALFO_04360 and MCKCALFO_04359) | -
MALTtexi: maltoseMaltotriose transport via diffusion (extracellular to periplasm) irreversible | maltose [extracellular space] -> maltose [periplasm] | several | - | MCKCALFO_03292 | -
GLCtex: glucose transport via diffusion (extracellular to periplasm) | D-glucopyranose [extracellular space] -> D-glucopyranose [periplasm] | several | - | MCKCALFO_03292 | -
__Ecoli_panGEMs__FE3DCITtonex: Ferric-dicitrate transport via ton system (extracellular) | Fe(III)dicitrate [extracellular space] + hydron [periplasm] -> Fe(III)dicitrate [periplasm] + hydron [cytosol] | several | - | (MCKCALFO_01402 and MCKCALFO_04360 and MCKCALFO_04359) and MCKCALFO_02994 | -
__Ecoli_panGEMs__FEENTERtonex: Fe-enterobactin transport via ton system (extracellular) | Fe-enterobactin [extracellular space] + hydron [periplasm] -> Fe-enterobactin [periplasm] + hydron [cytosol] | several | - | MCKCALFO_02271 and (MCKCALFO_01402 and MCKCALFO_04360 and MCKCALFO_04359) | -
__Ecoli_panGEMs__MALTTRtexi: Maltotriose transport via diffusion (extracellular to periplasm) irreversible | Maltotriose [extracellular space] -> Maltotriose [periplasm] | several | - | MCKCALFO_03292 | -
__Ecoli_panGEMs__MALTTTRtexi: MaltotetraoseMaltotriose transport via diffusion (extracellular to periplasm) irreversible | Maltotetraose [extracellular space] -> Maltotetraose [periplasm] | several | - | MCKCALFO_03292 | -
__Ecoli_panGEMs__MALTPTtexi: MaltopentaoseMaltotriose transport via diffusion (extracellular to periplasm) irreversible | Maltopentaose [extracellular space] -> Maltopentaose [periplasm] | several | - | MCKCALFO_03292 | -
DURItex: deoxyuridine transport via diffusion (extracellular to periplasm) | 2'-deoxyuridine [extracellular space] <-> 2'-deoxyuridine [periplasm] | several | - | MCKCALFO_02423 | -
ARBTNtex: aerobactin secretion (to extracellular) | aerobactinate(3-) [periplasm] + hydron [periplasm] -> aerobactinate(3-) [extracellular space] + hydron [cytosol] | several | - | - | -
URItex: uridine transport via diffusion (extracellular to periplasm) | uridine [extracellular space] <-> uridine [periplasm] | several | - | MCKCALFO_02423 | -
PHEMEtiex: protoheme transport irreversible out via diffusion (periplasm to extracellular) | ferroheme b(2-) [periplasm] -> ferroheme b(2-) [extracellular space] | several | - | - | -
__Ecoli_panGEMs__FECRMtonex: Ferrichrome transport via ton system (extracellular) | Ferrichrome [extracellular space] + hydron [periplasm] -> Ferrichrome [periplasm] + hydron [cytosol] | several | - | (MCKCALFO_01402 and MCKCALFO_04360 and MCKCALFO_04359) and MCKCALFO_02678 | -
__Ecoli_panGEMs__ARBTNtonex: Aerobactin transport via ton system (extracellular) | Aerobactin [extracellular space] + hydron [periplasm] -> Aerobactin [periplasm] + hydron [cytosol] | several | - | - | -
ADNtex: adenosine transport via diffusion (extracellular to periplasm) | adenosine [extracellular space] <-> adenosine [periplasm] | several | - | MCKCALFO_02423 | -
__Ecoli_panGEMs__FE3HOXtonex: Fe(III)hydroxamine transport via ton system (extracellular) | Fe(III)hydroxamate [extracellular space] + hydron [periplasm] -> Fe(III)hydroxamate [periplasm] + hydron [cytosol] | several | - | (MCKCALFO_01402 and MCKCALFO_04360 and MCKCALFO_04359) and MCKCALFO_02678 | -
__Ecoli_panGEMs__14GLUCANtexi: 1,4-alpha-D-glucan transport via diffusion (extracellular to periplasm) irreversible | 1,4-alpha-D-glucan [extracellular space] -> 1,4-alpha-D-glucan [periplasm] | several | - | MCKCALFO_03292 | -
DADNtex: deoxyadenosine transport via diffusion (extracellular to periplasm) | 2'-deoxyadenosine [extracellular space] <-> 2'-deoxyadenosine [periplasm] | several | - | MCKCALFO_02423 | -
DCYTtex: deoxycytidine transport via diffusion (extracellular to periplasm) | 2'-deoxycytidine [extracellular space] <-> 2'-deoxycytidine [periplasm] | several | - | MCKCALFO_02423 | -
ACNAMtex: N-acetylneuraminate transport via diffusion (extracellular to periplasm) | N-acetyl-beta-neuraminate [extracellular space] <-> N-acetyl-beta-neuraminate [periplasm] | several | - | MCKCALFO_02933 or MCKCALFO_01778 or MCKCALFO_00341 | -
CUt3: copper transport out via proton antiport | copper(1+) [cytosol] + hydron [extracellular space] -> copper(1+) [extracellular space] + hydron [cytosol] | several | - | MCKCALFO_02294 and MCKCALFO_02292 and MCKCALFO_02293 and MCKCALFO_02291 | -
__Ecoli_panGEMs__MALTHXtexi: Maltohexaose transport via diffusion (extracellular to periplasm) irreversible | Maltohexaose [extracellular space] -> Maltohexaose [periplasm] | several | - | MCKCALFO_03292 | -
__Ecoli_panGEMs__FE3DHBZStonex: Ferric 2,3-dihydroxybenzoylserine transport via ton system (extracellular) | Ferric 2,3-dihydroxybenzoylserine [extracellular space] + hydron [periplasm] -> Ferric 2,3-dihydroxybenzoylserine [periplasm] + hydron [cytosol] | several | - | ((MCKCALFO_01402 and MCKCALFO_04360 and MCKCALFO_04359) and MCKCALFO_02048) or ((MCKCALFO_01402 and MCKCALFO_04360 and MCKCALFO_04359) and MCKCALFO_00462) | -
__Ecoli_panGEMs__FEOXAMtonex: Ferroxamine transport via ton system (extracellular) | Generic ferrioxamine-Fe-III [extracellular space] + hydron [periplasm] -> Generic ferrioxamine-Fe-III [periplasm] + hydron [cytosol] | several | - | MCKCALFO_02678 and (MCKCALFO_01402 and MCKCALFO_04360 and MCKCALFO_04359) | -
MINOHPtexi: myo-inositol phosphate transport via diffusion (extracellular to periplasm) | myo-inositol hexakisphosphate(12-) [extracellular space] -> myo-inositol hexakisphosphate(12-) [periplasm] | several | - | - | -
CMtpp: Chloramphenicol transport via TolC system | chloramphenicol [periplasm] + hydron [periplasm] -> chloramphenicol [extracellular space] + hydron [cytosol] | several | - | (MCKCALFO_02372 and MCKCALFO_04319 and MCKCALFO_00110) or (MCKCALFO_02372 and MCKCALFO_04319 and MCKCALFO_02373) | -
__Ecoli_panGEMs__FUSAtpp: Fusidic acid transport via TolC system | Fusidic acid [periplasm] + hydron [periplasm] -> Fusidic acid [extracellular space] + hydron [cytosol] | several | - | (MCKCALFO_02372 and MCKCALFO_04319 and MCKCALFO_02373) or (MCKCALFO_02372 and MCKCALFO_04319 and MCKCALFO_00110) | -
MINCYCtpp: Minocycline transport via TolC system | hydron [periplasm] + minocycline zwitterion [periplasm] -> hydron [cytosol] + minocycline zwitterion [extracellular space] | several | - | (MCKCALFO_02372 and MCKCALFO_04319 and MCKCALFO_00110) or (MCKCALFO_02372 and MCKCALFO_04319 and MCKCALFO_02373) | -
DOXRBCNtpp: Doxorubicin transport via TolC system | doxorubicin [periplasm] + hydron [periplasm] -> doxorubicin [extracellular space] + hydron [cytosol] | several | - | (MCKCALFO_02372 and MCKCALFO_04319 and MCKCALFO_02373) or (MCKCALFO_02372 and MCKCALFO_04319 and MCKCALFO_00110) | -
TTRCYCtpp: Tetracycline transport via TolC system | hydron [periplasm] + tetracycline zwitterion [periplasm] -> hydron [cytosol] + tetracycline zwitterion [extracellular space] | several | - | (MCKCALFO_02372 and MCKCALFO_04319 and MCKCALFO_00110) or (MCKCALFO_02372 and MCKCALFO_04319 and MCKCALFO_02373) | -
CH4tex: Methane Transport(extracellular via diffusion) | methane [extracellular space] <-> methane [periplasm] | several | - | - | -
__Ecoli_panGEMs__FMNtex: FMN transport, outer membrane | FMN [periplasm] <-> FMN [extracellular space] | several | - | MCKCALFO_01778 or MCKCALFO_02549 or MCKCALFO_00341 or MCKCALFO_01242 | -
CLBtex: Cellobiose transport via diffusion (extracellular to periplasm) | cellobiose [extracellular space] <-> cellobiose [periplasm] | several | - | MCKCALFO_02549 or MCKCALFO_01242 or MCKCALFO_01778 or MCKCALFO_00341 | -
__Ecoli_panGEMs__FADtex: FAD transport, outer membrane | FAD [periplasm] <-> FAD [extracellular space] | several | - | MCKCALFO_02549 or MCKCALFO_00341 or MCKCALFO_01242 or MCKCALFO_01778 | -
2DGLCtex: 2-Deoxy-D-glucose transport via diffusion (extracellular) | 2-deoxy-D-glucopyranose [extracellular space] <-> 2-deoxy-D-glucopyranose [periplasm] | several | - | MCKCALFO_01242 or MCKCALFO_02549 or MCKCALFO_00341 or MCKCALFO_01778 | -
CBL1tonex: Cob(1)alamin transport via ton system (extermal) | cob(I)alamin(1-) [extracellular space] + hydron [periplasm] -> cob(I)alamin(1-) [periplasm] + hydron [cytosol] | several | - | (MCKCALFO_01402 and MCKCALFO_04360 and MCKCALFO_04359) and MCKCALFO_03370 | -
CBItonex: Cobinamide transport via ton system (extermal) | cobinamide [extracellular space] + hydron [periplasm] -> cobinamide [periplasm] + hydron [cytosol] | several | - | (MCKCALFO_01402 and MCKCALFO_04360 and MCKCALFO_04359) and MCKCALFO_03370 | -
__Ecoli_panGEMs__METGLCURtex: 1-O-methyl-Beta-D-glucuronate via diffusion (extracellular) | 1-O-methyl-Beta-D-glucuronate [extracellular space] <-> 1-O-methyl-Beta-D-glucuronate [periplasm] | several | - | MCKCALFO_01242 or MCKCALFO_02549 or MCKCALFO_00341 or MCKCALFO_01778 | -
AI2tex: Ai2 transport, outer membrane | (2R,4S)-2-methyltetrahydrofuran-2,3,3,4-tetrol [extracellular space] <-> (2R,4S)-2-methyltetrahydrofuran-2,3,3,4-tetrol [periplasm] | several | - | MCKCALFO_00341 or MCKCALFO_01778 or MCKCALFO_02549 or MCKCALFO_01242 | -
CS1tex: cesium transport via diffusion | caesium(1+) [extracellular space] <-> caesium(1+) [periplasm] | several | - | MCKCALFO_01778 or MCKCALFO_00341 or MCKCALFO_02549 or MCKCALFO_01242 | -
ADOCBLtonex: Adenosylcobalimin transport via ton system (extermal) | cobamamide [extracellular space] + hydron [periplasm] -> cobamamide [periplasm] + hydron [cytosol] | several | - | (MCKCALFO_01402 and MCKCALFO_04360 and MCKCALFO_04359) and MCKCALFO_03370 | -
MEPNtex: methylphosphonic acid transport via diffusion (extracellular to periplasm) | methylphosphonate(1-) [extracellular space] <-> methylphosphonate(1-) [periplasm] | several | - | MCKCALFO_01778 or MCKCALFO_02549 or MCKCALFO_00341 or MCKCALFO_01242 | -
4ABZGLUtex: p-aminobenzoyl glutamate transport via diffusion (extracellular to periplasm) | N-(4-aminobenzoyl)-L-glutamate [extracellular space] <-> N-(4-aminobenzoyl)-L-glutamate [periplasm] | several | - | MCKCALFO_02549 or MCKCALFO_01242 or MCKCALFO_00341 or MCKCALFO_01778 | -
DDCAtexi: Fatty acid (dodecanoate) transport via facilitated irreversible diffusion (extracellular to periplasm) | dodecanoate [extracellular space] -> dodecanoate [periplasm] | several | - | GAP | -
TTDCAtexi: Tetradecanoate transport via facilitated irreversible diffusion (extracellular to periplasm) | tetradecanoate [extracellular space] -> tetradecanoate [periplasm] | several | - | GAP | -
HDCAtexi: Hexadecanoate transport via facilitated irreversible diffusion (extracellular to periplasm) | hexadecanoate [extracellular space] -> hexadecanoate [periplasm] | several | - | GAP | -
OCDCAtexi: Octadecanoate transport via facilitated irreversible diffusion (extracellular to periplasm) | octadecanoate [extracellular space] -> octadecanoate [periplasm] | several | - | GAP | -
OCDCEAtexi: Octadecenoate (n-C18:1) transport via facilitated irreversible diffusion (extracellular to periplasm) | oleate [extracellular space] -> oleate [periplasm] | several | - | GAP | -
TTDCEAtexi: Tetradecenoate transport via facilitated irreversible diffusion (extracellular to periplasm) | myristoleate [extracellular space] -> myristoleate [periplasm] | several | - | GAP | -
HDCEAtexi: Hexadecenoate transport via facilitated irreversible diffusion (extracellular to periplasm) | palmitoleate [extracellular space] -> palmitoleate [periplasm] | several | - | GAP | -
DHPStex: 2,3-dihydroxypropane 1-sulfonate transport via diffusion | 3-sulfopropanediol(1-) [extracellular space] <-> 3-sulfopropanediol(1-) [periplasm] | several | - | GAP | -
SQtex: sulphoquinovose transport via diffusion | 6-sulfo-alpha-D-quinovose(1-) [extracellular space] <-> 6-sulfo-alpha-D-quinovose(1-) [periplasm] | several | - | GAP | -
NOVBCNtpp: Novobiocin transport via TolC system | hydron [periplasm] + novobiocin [periplasm] -> hydron [cytosol] + novobiocin [extracellular space] | several | - | (MCKCALFO_02372 and MCKCALFO_04319 and MCKCALFO_00110) or (MCKCALFO_02372 and MCKCALFO_04319 and MCKCALFO_02373) | -
NOVBCNtex: Novobiocin transport via diffusion (extracellular to periplasm) | novobiocin [extracellular space] <-> novobiocin [periplasm] | several | - | none (spontaneous) | -
RFAMPtpp: Rifampin transport via TolC system | hydron [periplasm] + rifampicin [periplasm] -> hydron [cytosol] + rifampicin [extracellular space] | several | - | (MCKCALFO_02372 and MCKCALFO_04319 and MCKCALFO_02373) or (MCKCALFO_02372 and MCKCALFO_04319 and MCKCALFO_00110) | -
RFAMPtex: Rifampin transport via diffusion (extracellular to periplasm) | rifampicin [extracellular space] <-> rifampicin [periplasm] | several | - | none (spontaneous) | -